Pathway: Glycerophospholipid metabolism - Chlamydia trachomatis RC-F/69
KEGG pathway ctcf00564
Organism: Chlamydia trachomatis RC-F/69 (Prokaryotes > Bacteria > Chlamydiota > Chlamydia)
Derived from the reference map by orthology, which does not show that the pathway is active here.
Class: Metabolism > Lipid metabolism

## Phosphatidylethanolamine (PE) biosynthesis, PA => PS => PE (module M00093, complete in this genome)
Step 1: Phosphatidate => CDP-diacylglycerol. CTP + Phosphatidate <=> Diphosphate + CDP-diacylglycerol (R01799, EC 2.7.7.41). Catalysed by phosphatidate cytidylyltransferase: CTRC69_02400.
Step 2: CDP-diacylglycerol => Phosphatidylserine. CDP-diacylglycerol + L-Serine <=> CMP + Phosphatidylserine (R01800, EC 2.7.8.8). Catalysed by CDP-diacylglycerol---serine O-phosphatidyltransferase: CTRC69_04430.
Step 3: Phosphatidylserine => Phosphatidylethanolamine. Phosphatidylserine <=> Phosphatidylethanolamine + CO2 (R02055, EC 4.1.1.65). Catalysed by phosphatidylserine decarboxylase: CTRC69_03725.

## Further reactions
- sn-Glycerol 3-phosphate <=> Glycerone phosphate. sn-Glycerol 3-phosphate + NAD+ <=> Glycerone phosphate + NADH + H+ (R00842, EC 1.1.1.94). Catalysed by glycerol-3-phosphate dehydrogenase (NAD(P)+): gpsA (CTRC69_03805).
- 1-Acyl-sn-glycerol 3-phosphate => Phosphatidate. Phosphatidate + CoA <=> 1-Acyl-sn-glycerol 3-phosphate + Acyl-CoA (R02241, EC 2.3.1.51). Catalysed by 1-acyl-sn-glycerol-3-phosphate acyltransferase: CTRC69_04135, CTRC69_02410.
- sn-Glycerol 3-phosphate <=> Glycerone phosphate. sn-Glycerol 3-phosphate + NADP+ <=> Glycerone phosphate + NADPH + H+ (R00844, EC 1.1.1.94). Catalysed by glycerol-3-phosphate dehydrogenase (NAD(P)+): gpsA.
- sn-Glycerol 3-phosphate => 1-Acyl-sn-glycerol 3-phosphate. sn-Glycerol 3-phosphate + Acyl-CoA <=> 1-Acyl-sn-glycerol 3-phosphate + CoA (R00851, EC 2.3.1.15). Catalysed by glycerol-3-phosphate O-acyltransferase: CTRC69_04310.
- CDP-diacylglycerol => Phosphatidylglycerophosphate. CDP-diacylglycerol + sn-Glycerol 3-phosphate <=> CMP + Phosphatidylglycerophosphate (R01801, EC 2.7.8.5). Catalysed by CDP-diacylglycerol---glycerol-3-phosphate 3-phosphatidyltransferase: CTRC69_04255, CTRC69_02640.

## Modules complete in this genome
- Phosphatidylethanolamine (PE) biosynthesis, PA => PS => PE (M00093)
